# Cardiolipin Biosynthesis CL(a-13:0/16:0/a-21:0/i-22:0) (SMP0684990)

Organism: Rattus norvegicus
Category: Metabolite Pathway / Metabolic
Propagated by homology from SMP0234779

## Description
Cardiolipin (CL) is an important component of the inner mitochondrial membrane where it constitutes about 20% of the total lipid composition. It is essential for the optimal function of numerous enzymes that are involved in mitochondrial energy metabolism (Wikipedia). Cardiolipin biosynthesis occurs mainly in the mitochondria, but there also exists an alternative synthesis route for CDP-diacylglycerol that takes place in the endoplasmic reticulum. This second route may supplement this pathway. All membrane-localized enzymes are coloured dark green in the image. First, dihydroxyacetone phosphate (or glycerone phosphate) from glycolysis is used by the cytosolic enzyme glycerol-3-phosphate dehydrogenase [NAD(+)] to synthesize sn-glycerol 3-phosphate. Second, the mitochondrial outer membrane enzyme glycerol-3-phosphate acyltransferase esterifies an acyl-group to the sn-1 position of sn-glycerol 3-phosphate to form 1-acyl-sn-glycerol 3-phosphate (lysophosphatidic acid or LPA). Third, the enzyme 1-acyl-sn-glycerol-3-phosphate acyltransferase converts LPA into phosphatidic acid (PA or 1,2-diacyl-sn-glycerol 3-phosphate) by esterifying an acyl-group to the sn-2 position of the glycerol backbone. PA is then transferred to the inner mitochondrial membrane to continue cardiolipin synthesis. Fourth, magnesium-dependent phosphatidate cytidylyltransferase catalyzes the conversion of PA into CDP-diacylglycerol. Fifth, CDP-diacylglycerol--glycerol-3-phosphate 3-phosphatidyltransferase synthesizes phosphatidylglycerophosphate (PGP). Sixth, phosphatidylglycerophosphatase and protein-tyrosine phosphatase dephosphorylates PGP to form phosphatidylglycerol (PG). Last, cardiolipin synthase catalyzes the synthesis of cardiolipin by transferring a phosphatidyl group from a second CDP-diacylglycerol to PG. It requires a divalent metal cation cofactor.

## References
PMID 15057822, PMID 22673903, PMID 15489334, PMID 15632090